# Tyrosine metabolism - Aeromonas salmonicida O23A
KEGG pathway aeo00350
Organism: Aeromonas salmonicida O23A (Prokaryotes > Bacteria > other Gammaproteobacteria > Aeromonas)
Derived from the reference map by orthology, which does not show that the pathway is active here.
Class: Metabolism > Amino acid metabolism

Tyrosine degradation, tyrosine => homogentisate (module M00044, complete in this genome):
(1) L-Tyrosine <=> 3-(4-Hydroxyphenyl)pyruvate. L-Tyrosine + 2-Oxoglutarate <=> 3-(4-Hydroxyphenyl)pyruvate + L-Glutamate (R00734, EC 2.6.1.1, 2.6.1.57, 2.6.1.9). Catalysed by aspartate aminotransferase: O23A_p0762; histidinol-phosphate aminotransferase: O23A_p1484; aromatic-amino-acid transaminase: O23A_p3019.
(2) 3-(4-Hydroxyphenyl)pyruvate => Homogentisate. 3-(4-Hydroxyphenyl)pyruvate + Oxygen <=> Homogentisate + CO2 (R02521, EC 1.13.11.27). Catalysed by 4-hydroxyphenylpyruvate dioxygenase: O23A_p0933.
(3) Homogentisate => 4-Maleylacetoacetate. Homogentisate + Oxygen <=> 4-Maleylacetoacetate (R02519, EC 1.13.11.5). Catalysed by homogentisate 1,2-dioxygenase: O23A_p0934.
(4) 4-Maleylacetoacetate <=> 4-Fumarylacetoacetate (R03181, EC 5.2.1.2). Catalysed by maleylacetoacetate isomerase: O23A_p0936.
(5) 4-Fumarylacetoacetate => Acetoacetate + Fumarate. Acetoacetate + Fumarate <=> 4-Fumarylacetoacetate + H2O (R01364, EC 3.7.1.2). Catalysed by fumarylacetoacetate (FAA) hydrolase: O23A_p0935.

Further reactions:
- Succinate semialdehyde => Succinate. Succinate semialdehyde + NAD+ + H2O <=> Succinate + NADH + H+ (R00713, EC 1.2.1.16). Catalysed by succinate-semialdehyde dehydrogenase / glutarate-semialdehyde dehydrogenase: O23A_p2286.
- Succinate semialdehyde => Succinate. Succinate semialdehyde + NADP+ + H2O <=> Succinate + NADPH + H+ (R00714, EC 1.2.1.16, 1.2.1.79). Catalysed by succinate-semialdehyde dehydrogenase / glutarate-semialdehyde dehydrogenase: O23A_p2286.
- 3,4-Dihydroxyphenylethyleneglycol <=> 3,4-Dihydroxymandelaldehyde. 3,4-Dihydroxyphenylethyleneglycol + NAD+ <=> 3,4-Dihydroxymandelaldehyde + NADH + H+ (R04880, EC 1.1.1.1). Catalysed by S-(hydroxymethyl)glutathione dehydrogenase / alcohol dehydrogenase: O23A_p3497; acetaldehyde dehydrogenase / alcohol dehydrogenase: O23A_p0983; alcohol dehydrogenase: O23A_p2110.

Modules complete in this genome:
- Tyrosine degradation, tyrosine => homogentisate (M00044)
